IMP synthesis in Arabidopsis thaliana
Subsystem of ArabidopsisCoreModel (SysBioInra/RBApy), a genome-scale metabolic model of Arabidopsis thaliana. It holds 10 reactions and 12 genes.

1. ATase_h, EC 2.4.2.14
   H2O, water + 5-Phosphoribosyl 1-pyrophosphate + Glutamine → H+, proton + Diphosphate, Pyrophosphate + Glutamate + 5-Phospho-beta-D-ribosylamine  (chloroplast)
   Genes: ASE1 or ASE2 or ASE3

2. Adenylo-SCA lyase (DCAMPL1_h), EC 4.3.2.2
   H+, proton + 1-(5-Phosphoribosyl)-4-(N-succino-carboxamide)-5-aminoimidazole → Fumarate + 5-Amino-1-(5-Phospho-D-ribosyl)imidazole-4-carboxamide  (chloroplast)
   Genes: AT4G18440 or AT1G36280

3. AICAR formyltransferase (AICARFT_h), EC 2.1.2.3
   10-Formyltetrahydrofolate + 5-Amino-1-(5-Phospho-D-ribosyl)imidazole-4-carboxamide → 2 H+, proton + 5,6,7,8-Tetrahydrofolate + 5-phosphoribosyl-5-formamido-4-imidazole carboxamide  (chloroplast)
   Genes: AT2G35040

4. IMP cyclohydrolase (IMPCH_h), EC 3.5.4.10
   5-phosphoribosyl-5-formamido-4-imidazole carboxamide → H2O, water + Inosine 5-phosphate  (chloroplast)
   Genes: AT2G35040

5. FGAM synthase (FGAMS_h), EC 6.3.5.3
   H2O, water + ATP + Glutamine + 5-Phospho-D-ribosyl-N-formylglycineamide → 2 H+, proton + ADP + Orthophosphate + Glutamate + 5-Phospho-D-ribosyl-N-formylglycineamidine  (chloroplast)
   Genes: PUR4

6. FGAM cyclo-ligase (FGAMCL_h), EC 6.3.3.1
   ATP + 5-Phospho-D-ribosyl-N-formylglycineamidine → H+, proton + ADP + Orthophosphate + 5-Aminoimidazole ribonucleotide  (chloroplast)
   Genes: PUR5

7. AIR carboxylase (AIRC_h), EC 4.1.1.21
   CO2, carbon dioxide + 5-Aminoimidazole ribonucleotide → H+, proton + 4-Carboxyaminoimidazole ribonucleotide  (chloroplast)
   Genes: AT2G37690

8. SAICAR synthase (SAICARS_h), EC 6.3.2.6
   ATP + Aspartate + 4-Carboxyaminoimidazole ribonucleotide → H+, proton + ADP + Orthophosphate + 1-(5-Phosphoribosyl)-4-(N-succino-carboxamide)-5-aminoimidazole  (chloroplast)
   Genes: PUR7

9. PRA-Gly ligase (PRAGlyL_h), EC 6.3.4.13
   ATP + Glycine + 5-Phospho-beta-D-ribosylamine → H+, proton + ADP + Orthophosphate + 5-Phospho-D-ribosylglycineamide  (chloroplast)
   Genes: PUR2

10. GAR formyltransferase (GARFT_h), EC 2.1.2.2
   10-Formyltetrahydrofolate + 5-Phospho-D-ribosylglycineamide → 2 H+, proton + 5,6,7,8-Tetrahydrofolate + 5-Phospho-D-ribosyl-N-formylglycineamide  (chloroplast)
   Genes: AT1G31220

Genes: ASE1, ASE2, ASE3, PUR2, AT1G31220, PUR4, PUR5, AT2G37690, PUR7, AT4G18440, AT1G36280, AT2G35040